Organism: Saccharomyces cerevisiae S288C
Source: YMDB

Proteins:
Probable 1-acyl-sn-glycerol-3-phosphate acyltransferase (SLC1, YDL052C, P33333); Glycerol-3-phosphate O-acyltransferase 1 (GPT1, YBL011W, P32784); Glycerol-3-phosphate O-acyltransferase 2 (GPT2, YKR067W, P36148); Lysophospholipid acyltransferase (ALE1, YOR175C, Q08548); CDP-diacylglycerol--glycerol-3-phosphate 3-phosphatidyltransferase (PGS1, YCL004W, P25578); Phosphatidate cytidylyltransferase (CDS1, YBR029C, P38221); Cardiolipin synthase (CRD1, YDL142C, Q07560); Lipase 5 (TGL5, YOR081C, Q12043); Lipase 4 (TGL4, YKR089C, P36165); Phosphatidylglycerophosphatase GEP4, mitochondrial (GEP4, YHR100C, P38812); Taz1p (N1NWI7); Cld1p (N1P9W4); Mitochondrial distribution and morphology protein 35 (MDM35, YKL053C-A, O60200); Mitochondrial distribution and morphology protein 10 (MDM10, YAL010C, P18409); Maintenance of mitochondrial morphology protein 1 (MMM1, YLL006W, P41800); Mitochondrial distribution and morphology protein 34 (MDM34, YGL219C, P53083); Phosphatidate cytidylyltransferase, mitochondrial (TAM41, YGR046W, P53230); Protein UPS1, mitochondrial (UPS1, YLR193C, Q05776); Lysophosphatidic acid:oleoyl-CoA acyltransferase 1 (LOA1, YPR139C, Q06508); Mitochondrial distribution and morphology protein 12 (MDM12, YOL009C, Q92328)

Metabolites:
Coenzyme A; Glycerol 3-phosphate; Pyrophosphate; LPA(16:0/0:0); Cytidine triphosphate; Palmityl-CoA; Dihydroxyacetone phosphate; Cytidine monophosphate; NADPH; NADP; hexadec-2-enoyl-CoA; palmitoyl-CoA; hydron; water; phosphate; PA(16:0/16:1(9Z)); CL(14:0/15:0/15:1(11Z)/26:1(11Z)); 1-MLCL(0:0/16:0/16:0/16:0); 2-MLCL(16:0/16:0/16:0/0:0); CDP-DG(14:0/15:0); CDP-DG(15:1(11Z)/26:1(11Z)); PA(14:0/15:0); PGP(14:0/15:0); PG(14:0/15:0); Glycerone phosphate

Reactions of these enzymes among the pathway's metabolites:
1. PA(14:0/15:0) + Hydrogen Ion + Cytidine triphosphate => Pyrophosphate + CDP-DG(14:0/15:0); enzyme: Phosphatidate cytidylyltransferase (CDS1), Phosphatidate cytidylyltransferase, mitochondrial (TAM41)
2. CDP-DG(14:0/15:0) + Glycerol 3-phosphate => PGP(14:0/15:0) + Hydrogen Ion + Cytidine monophosphate; enzyme: CDP-diacylglycerol--glycerol-3-phosphate 3-phosphatidyltransferase (PGS1)
3. PGP(14:0/15:0) + Water => Phosphate + PG(14:0/15:0); enzyme: Phosphatidylglycerophosphatase GEP4, mitochondrial (GEP4)
4. PG(14:0/15:0) + CDP-DG(15:1(11Z)/26:1(11Z)) => Cytidine monophosphate + Hydrogen Ion + CL(14:0/15:0/15:1(11Z)/26:1(11Z)); enzyme: Cardiolipin synthase (CRD1)
5. CL(14:0/15:0/15:1(11Z)/26:1(11Z)) => 1-MLCL(0:0/16:0/16:0/16:0); enzyme: Cld1p (N1P9W4)
6. 2-MLCL(16:0/16:0/16:0/0:0) => CL(14:0/15:0/15:1(11Z)/26:1(11Z)); enzyme: Taz1p (N1NWI7)

Pathway: Cardiolipin Biosynthesis CL(14:0/15:0/15:1(11Z)/26:1(11Z)) (PW008710)